Pyrimidine synthesis in Helicobacter pylori HP250BFiV
Subsystem of AGORA2 Helicobacter pylori HP250BFiV, a genome-scale metabolic model of Helicobacter pylori HP250BFiV, version 2.01. It holds 9 reactions and 11 genes.
Reactions are grouped by the subsystem they have in other AGORA2 strains.

- 2 ATP + L-glutamine + H2O + Bicarbonate => 2 ADP + Carbamoyl phosphate + L-glutamate + 2 H+ + phosphate in the cytoplasm. Carbamoyl-Phosphate Synthase (Glutamine-Hydrolysing) (EC 6.3.5.5), encoded by 1159074.3.660_1.peg or 1159074.3.778_4.peg.
- L-aspartate + Carbamoyl phosphate => N-Carbamoyl-L-aspartate + H+ + phosphate in the cytoplasm. aspartate carbamoyltransferase (EC 2.1.3.2), encoded by 1159074.3.918_5.peg.
- (S)-dihydroorotate + H2O <=> N-Carbamoyl-L-aspartate + H+ in the cytoplasm. Dihydroorotase (EC 3.5.2.3), encoded by 1159074.3.1500_6.peg.
- ATP + L-glutamine + H2O + UTP => ADP + CTP + L-glutamate + 2 H+ + phosphate in the cytoplasm. CTP Synthase (Glutamine) (EC 6.3.4.2), encoded by 1159074.3.938_19.peg.
- (S)-dihydroorotate + Ubiquinone-8 => Orotate + Ubiquinol-8 in the cytoplasm. dihydoorotic acid dehydrogenase (quinone8) (EC 1.3.5.2), encoded by 1159074.3.846_7.peg.
- Orotate + 5-Phospho-alpha-D-ribose 1-diphosphate => Orotidine 5-phosphate + Diphosphate in the cytoplasm. Orotidine-5-phosphate pyrophosphate phosphoribosyltransferase (EC 2.4.2.10), encoded by 1159074.3.444_13.peg.
- H+ + Orotidine 5-phosphate => CO2 + UMP in the cytoplasm. Orotidine-5-Phosphate Decarboxylase (EC 4.1.1.23), encoded by 1159074.3.597_14.peg.
- (S)-dihydroorotate + Menaquinone 8 => Menaquinol 8 + Orotate in the cytoplasm. dihydroorotic acid (menaquinone-8) (EC 1.3.5.2), encoded by 1159074.3.846_7.peg.
- alpha-D-Ribose 5-phosphate + uracil <=> H2O + Pseudouridine 5-phosphate in the cytoplasm. yUMP synthetase (EC 4.2.1.70), encoded by (unknown gene and HMPREF1446_RS06645) or (HMPREF1446_RS09215 and unknown gene and HMPREF1446_RS05600 and unknown genes.

Genes: 1159074.3.918_5.peg, 1159074.3.660_1.peg, 1159074.3.778_4.peg, 1159074.3.938_19.peg, 1159074.3.846_7.peg, 1159074.3.1500_6.peg, 1159074.3.597_14.peg, 1159074.3.444_13.peg, HMPREF1446_RS06645, HMPREF1446_RS09215, HMPREF1446_RS05600